A KEGG organism pathway
Organism: Paenibacillus sp. S02 (Prokaryotes > Bacteria > Bacilli > Paenibacillus)
Genes are placed on KEGG's reference pathway by orthology. The organism may not use every step.
Only part of this genome's gene assignments is listed here.

Reaction sequence 1:
(1) Octanoyl-[acp] => [Lipoyl-carrier protein E2]-N6-octanoyl-L-lysine. Octanoyl-[acp] + Lipoyl-carrier protein E2 <=> [Lipoyl-carrier protein E2]-N6-octanoyl-L-lysine + Acyl-carrier protein (R12427, EC 2.3.1.181). Catalysed by lipoyl(octanoyl) transferase: lipB (KAI36_03170).
(2) [Lipoyl-carrier protein E2]-N6-octanoyl-L-lysine => Enzyme N6-(dihydrolipoyl)lysine. [Lipoyl-carrier protein E2]-N6-octanoyl-L-lysine + [Fe-S] cluster scaffold protein carrying a [4Fe-4S]2+ cluster + 2 S-Adenosyl-L-methionine + 2 Reduced [2Fe-2S] ferredoxin + 8 H+ <=> Enzyme N6-(dihydrolipoyl)lysine + [Fe-S] cluster scaffold protein + 2 Hydrogen sulfide + 4 Fe2+ + 2 L-Methionine + 2 5'-Deoxyadenosine + 2 Oxidized [2Fe-2S] ferredoxin (R12423, EC 2.8.1.8). Catalysed by lipoyl synthase: lipA (KAI36_04378).
(3) From the substrate of step 1: Octanoyl-[acp] => [Glycine cleavage system H]-N6-octanoyl-L-lysine. Octanoyl-[acp] + Glycine cleavage system H <=> [Glycine cleavage system H]-N6-octanoyl-L-lysine + Acyl-carrier protein (R12428, EC 2.3.1.181). Catalysed by lipoyl(octanoyl) transferase: lipB.
(4) [Glycine cleavage system H]-N6-octanoyl-L-lysine => Dihydrolipoylprotein. [Glycine cleavage system H]-N6-octanoyl-L-lysine + [Fe-S] cluster scaffold protein carrying a [4Fe-4S]2+ cluster + 2 S-Adenosyl-L-methionine + 2 Reduced [2Fe-2S] ferredoxin + 8 H+ <=> Dihydrolipoylprotein + [Fe-S] cluster scaffold protein + 2 Hydrogen sulfide + 4 Fe2+ + 2 L-Methionine + 2 5'-Deoxyadenosine + 2 Oxidized [2Fe-2S] ferredoxin (R12424, EC 2.8.1.8). Catalysed by lipoyl synthase: lipA.

Reaction sequence 2 (genes listed for only part of it):
(1) Glycine + Lipoylprotein => [Protein]-S8-aminomethyldihydrolipoyllysine + CO2. Reaction R03425.
(2) [Protein]-S8-aminomethyldihydrolipoyllysine + Tetrahydrofolate <=> Dihydrolipoylprotein + 5,10-Methylenetetrahydrofolate + Ammonia (R04125, EC 2.1.2.10). Catalysed by glycine cleavage system T protein (aminomethyltransferase): gcvT (KAI36_03985).
(3) Dihydrolipoylprotein <=> Lipoylprotein. Dihydrolipoylprotein + NAD+ <=> Lipoylprotein + NADH + H+ (R03815, EC 1.8.1.4). Catalysed by dihydrolipoyl dehydrogenase: pdhD_1 (KAI36_01730), pdhD_2 (KAI36_02885), lpd (KAI36_03174).
(4) From the substrate of step 2: Glycine + Tetrahydrofolate => Ammonia + 5,10-Methylenetetrahydrofolate. Glycine + Tetrahydrofolate + NAD+ <=> 5,10-Methylenetetrahydrofolate + Ammonia + CO2 + NADH + H+ (R01221, EC 1.4.1.27). Catalysed by dihydrolipoyl dehydrogenase: pdhD_1, pdhD_2, lpd; glycine cleavage system T protein (aminomethyltransferase): gcvT; glycine cleavage system H protein: gcvH (KAI36_03984).

Further reactions:
  Pyruvate + Thiamin diphosphate => 2-(alpha-Hydroxyethyl)thiamine diphosphate. Pyruvate + Thiamin diphosphate <=> 2-(alpha-Hydroxyethyl)thiamine diphosphate + CO2 (R00014, EC 1.2.4.1). Catalysed by pyruvate dehydrogenase E1 component subunit alpha: pdhA (KAI36_02888); pyruvate dehydrogenase E1 component subunit beta: pdhB (KAI36_02887).
  2-(alpha-Hydroxyethyl)thiamine diphosphate + Enzyme N6-(lipoyl)lysine <=> [Dihydrolipoyllysine-residue acetyltransferase] S-acetyldihydrolipoyllysine + Thiamin diphosphate (R03270, EC 1.2.4.1). Catalysed by pyruvate dehydrogenase E1 component subunit alpha: pdhA; pyruvate dehydrogenase E1 component subunit beta: pdhB.
  Enzyme N6-(dihydrolipoyl)lysine <=> Enzyme N6-(lipoyl)lysine. Enzyme N6-(dihydrolipoyl)lysine + NAD+ <=> Enzyme N6-(lipoyl)lysine + NADH + H+ (R07618, EC 1.8.1.4). Catalysed by dihydrolipoyl dehydrogenase: pdhD_1, pdhD_2, lpd.
  Links Enzyme N6-(dihydrolipoyl)lysine + 2-Methylpropanoyl-CoA and [Dihydrolipoyllysine-residue (2-methylpropanoyl)transferase] S-(2-methylpropanoyl)dihydrolipoyllysine. 2-Methylpropanoyl-CoA + Enzyme N6-(dihydrolipoyl)lysine <=> CoA + [Dihydrolipoyllysine-residue (2-methylpropanoyl)transferase] S-(2-methylpropanoyl)dihydrolipoyllysine (R02662, EC 2.3.1.168). Catalysed by 2-oxoisovalerate dehydrogenase E2 component (dihydrolipoyl transacylase): odhB_2 (KAI36_03171).
  Links Enzyme N6-(dihydrolipoyl)lysine + (S)-2-Methylbutanoyl-CoA and [Dihydrolipoyllysine-residue (2-methylpropanoyl)transferase] S-(2-methylbutanoyl)dihydrolipoyllysine. (S)-2-Methylbutanoyl-CoA + Enzyme N6-(dihydrolipoyl)lysine <=> CoA + [Dihydrolipoyllysine-residue (2-methylpropanoyl)transferase] S-(2-methylbutanoyl)dihydrolipoyllysine (R03174, EC 2.3.1.168). Catalysed by 2-oxoisovalerate dehydrogenase E2 component (dihydrolipoyl transacylase): odhB_2.
  Links Enzyme N6-(dihydrolipoyl)lysine + 3-Methylbutanoyl-CoA and [Dihydrolipoyllysine-residue (2-methylpropanoyl)transferase] S-(3-methylbutanoyl)dihydrolipoyllysine. 3-Methylbutanoyl-CoA + Enzyme N6-(dihydrolipoyl)lysine <=> CoA + [Dihydrolipoyllysine-residue (2-methylpropanoyl)transferase] S-(3-methylbutanoyl)dihydrolipoyllysine (R04097, EC 2.3.1.168). Catalysed by 2-oxoisovalerate dehydrogenase E2 component (dihydrolipoyl transacylase): odhB_2.
  2-Oxoglutarate + Thiamin diphosphate => 3-Carboxy-1-hydroxypropyl-ThPP. 2-Oxoglutarate + Thiamin diphosphate <=> 3-Carboxy-1-hydroxypropyl-ThPP + CO2 (R00621, EC 1.2.4.2). Catalysed by 2-oxoglutarate dehydrogenase E1 component: odhA (KAI36_01454).
  3-Carboxy-1-hydroxypropyl-ThPP + Enzyme N6-(lipoyl)lysine <=> [Dihydrolipoyllysine-residue succinyltransferase] S-succinyldihydrolipoyllysine + Thiamin diphosphate (R03316, EC 1.2.4.2). Catalysed by 2-oxoglutarate dehydrogenase E1 component: odhA.
  Links Thiamin diphosphate + 3-Methyl-2-oxobutanoic acid and 2-Methyl-1-hydroxypropyl-ThPP. 3-Methyl-2-oxobutanoic acid + Thiamin diphosphate <=> 2-Methyl-1-hydroxypropyl-ThPP + CO2 (R07599, EC 1.2.4.4). Catalysed by 2-oxoisovalerate dehydrogenase E1 component subunit alpha: bfmBAA (KAI36_03173); 2-oxoisovalerate dehydrogenase E1 component subunit beta: bfmBAB (KAI36_03172).
  Links 2-Methyl-1-hydroxypropyl-ThPP + Enzyme N6-(lipoyl)lysine and Thiamin diphosphate + [Dihydrolipoyllysine-residue (2-methylpropanoyl)transferase] S-(2-methylpropanoyl)dihydrolipoyllysine. 2-Methyl-1-hydroxypropyl-ThPP + Enzyme N6-(lipoyl)lysine <=> [Dihydrolipoyllysine-residue (2-methylpropanoyl)transferase] S-(2-methylpropanoyl)dihydrolipoyllysine + Thiamin diphosphate (R07600, EC 1.2.4.4). Catalysed by 2-oxoisovalerate dehydrogenase E1 component subunit alpha: bfmBAA; 2-oxoisovalerate dehydrogenase E1 component subunit beta: bfmBAB.
  Links Thiamin diphosphate + 4-Methyl-2-oxopentanoate and 3-Methyl-1-hydroxybutyl-ThPP. 4-Methyl-2-oxopentanoate + Thiamin diphosphate <=> 3-Methyl-1-hydroxybutyl-ThPP + CO2 (R07601, EC 1.2.4.4). Catalysed by 2-oxoisovalerate dehydrogenase E1 component subunit alpha: bfmBAA; 2-oxoisovalerate dehydrogenase E1 component subunit beta: bfmBAB.
  Links 3-Methyl-1-hydroxybutyl-ThPP + Enzyme N6-(lipoyl)lysine and Thiamin diphosphate + [Dihydrolipoyllysine-residue (2-methylpropanoyl)transferase] S-(3-methylbutanoyl)dihydrolipoyllysine. 3-Methyl-1-hydroxybutyl-ThPP + Enzyme N6-(lipoyl)lysine <=> [Dihydrolipoyllysine-residue (2-methylpropanoyl)transferase] S-(3-methylbutanoyl)dihydrolipoyllysine + Thiamin diphosphate (R07602, EC 1.2.4.4). Catalysed by 2-oxoisovalerate dehydrogenase E1 component subunit alpha: bfmBAA; 2-oxoisovalerate dehydrogenase E1 component subunit beta: bfmBAB.
  Links Thiamin diphosphate + (S)-3-Methyl-2-oxopentanoic acid and 2-Methyl-1-hydroxybutyl-ThPP. (S)-3-Methyl-2-oxopentanoic acid + Thiamin diphosphate <=> 2-Methyl-1-hydroxybutyl-ThPP + CO2 (R07603, EC 1.2.4.4). Catalysed by 2-oxoisovalerate dehydrogenase E1 component subunit alpha: bfmBAA; 2-oxoisovalerate dehydrogenase E1 component subunit beta: bfmBAB.
  Links 2-Methyl-1-hydroxybutyl-ThPP + Enzyme N6-(lipoyl)lysine and Thiamin diphosphate + [Dihydrolipoyllysine-residue (2-methylpropanoyl)transferase] S-(2-methylbutanoyl)dihydrolipoyllysine. 2-Methyl-1-hydroxybutyl-ThPP + Enzyme N6-(lipoyl)lysine <=> [Dihydrolipoyllysine-residue (2-methylpropanoyl)transferase] S-(2-methylbutanoyl)dihydrolipoyllysine + Thiamin diphosphate (R07604, EC 1.2.4.4). Catalysed by 2-oxoisovalerate dehydrogenase E1 component subunit alpha: bfmBAA; 2-oxoisovalerate dehydrogenase E1 component subunit beta: bfmBAB.
  [Dihydrolipoyllysine-residue succinyltransferase] S-glutaryldihydrolipoyllysine => Enzyme N6-(dihydrolipoyl)lysine + Glutaryl-CoA. Glutaryl-CoA + Enzyme N6-(dihydrolipoyl)lysine <=> CoA + [Dihydrolipoyllysine-residue succinyltransferase] S-glutaryldihydrolipoyllysine (R02571, EC 2.3.1.61). Catalysed by 2-oxoglutarate dehydrogenase E2 component (dihydrolipoamide succinyltransferase): odhB_1 (KAI36_01455).
  [Dihydrolipoyllysine-residue succinyltransferase] S-succinyldihydrolipoyllysine => Succinyl-CoA + Enzyme N6-(dihydrolipoyl)lysine. Succinyl-CoA + Enzyme N6-(dihydrolipoyl)lysine <=> CoA + [Dihydrolipoyllysine-residue succinyltransferase] S-succinyldihydrolipoyllysine (R02570, EC 2.3.1.61). Catalysed by 2-oxoglutarate dehydrogenase E2 component (dihydrolipoamide succinyltransferase): odhB_1.
  (R)-Lipoate => Lipoyl-AMP. ATP + (R)-Lipoate <=> Diphosphate + Lipoyl-AMP (R07770, EC 6.3.1.20). Catalysed by lipoate---protein ligase: lplJ (KAI36_01378).
  Octanoic acid => [Lipoyl-carrier protein E2]-N6-octanoyl-L-lysine. ATP + Octanoic acid + Lipoyl-carrier protein E2 <=> [Lipoyl-carrier protein E2]-N6-octanoyl-L-lysine + AMP + Diphosphate (R12429, EC 6.3.1.20). Catalysed by lipoate---protein ligase: lplJ.
  (R)-Lipoate => Lipoylprotein. ATP + (R)-Lipoate + Glycine cleavage system H <=> Lipoylprotein + AMP + Diphosphate (R12433, EC 6.3.1.20). Catalysed by lipoate---protein ligase: lplJ.
  Dihydrolipoate => Dihydrolipoyl-AMP. ATP + Dihydrolipoate <=> Dihydrolipoyl-AMP + Diphosphate (R12434). Catalysed by lipoate---protein ligase: lplJ.
  (R)-Lipoate => Enzyme N6-(lipoyl)lysine. ATP + (R)-Lipoate + Lipoyl-carrier protein E2 <=> Enzyme N6-(lipoyl)lysine + AMP + Diphosphate (R12449, EC 6.3.1.20). Catalysed by lipoate---protein ligase: lplJ.

This pathway is Lipoic acid metabolism - Paenibacillus sp. S02.
KEGG pathway pasz00785
Class: Metabolism > Metabolism of cofactors and vitamins

Modules complete in this genome:
  Lipoic acid biosynthesis, plants and bacteria, octanoyl-ACP => dihydrolipoyl-E2/H (M00881)
